# Metabolic pathways - Cohnella herbarum (part 7 of 7)
KEGG pathway cheb01100
Organism: Cohnella herbarum (Prokaryotes > Bacteria > Bacilli > Cohnella)
Derived from the reference map by orthology, which does not show that the pathway is active here.

## Further reactions
  CDP-diacylglycerol + Phosphatidylglycerol <=> Cardiolipin. Phosphatidylglycerol + CDP-diacylglycerol <=> Cardiolipin + CMP (R02030, EC 2.7.8.41). Catalysed by cardiolipin synthase (CMP-forming): HH215_20280.
  Cardiolipin <=> Phosphatidylglycerol. 2 Phosphatidylglycerol <=> Cardiolipin + Glycerol (R07390, EC 2.7.8.-). Catalysed by cardiolipin synthase A/B: cls (HH215_18115), cls (HH215_31225).
  D-Glucose 6-phosphate <=> D-Glucose. ATP + D-Glucose <=> ADP + D-Glucose 6-phosphate (R00299, EC 2.7.1.2). Catalysed by glucokinase: HH215_15780, HH215_25770.
  D-Glucose 6-phosphate <=> D-Fructose 6-phosphate (R00771, EC 5.3.1.9). Catalysed by glucose-6-phosphate isomerase: HH215_32450; glucose-6-phosphate isomerase, archaeal: HH215_12210.
  Lactosylceramide <=> Glucosylceramide. Lactosylceramide + H2O <=> Glucosylceramide + D-Galactose (R03355, EC 3.2.1.23). Catalysed by beta-galactosidase: HH215_02910.
  Lactosylceramide sulfate <=> Gangliotriaosylceramide-II3 sulfate. Gangliotriaosylceramide-II3 sulfate + H2O <=> Lactosylceramide sulfate + N-Acetyl-D-galactosamine (R12963, EC 3.2.1.52). Catalysed by hexosaminidase: HH215_25060.
  Glutathione <=> Cys-Gly. Glutathione + H2O <=> Cys-Gly + L-Glutamate (R00494, EC 3.4.19.13). Catalysed by gamma-glutamyltranspeptidase / glutathione hydrolase: ggt (HH215_28085).
  Glutathione <=> (5-L-Glutamyl)-L-amino acid. Glutathione + L-Amino acid <=> Cys-Gly + (5-L-Glutamyl)-L-amino acid (R01262, EC 2.3.2.2). Catalysed by gamma-glutamyltranspeptidase / glutathione hydrolase: ggt.
  R-S-Glutathione <=> R-S-Cysteinylglycine. R-S-Glutathione + H2O <=> R-S-Cysteinylglycine + L-Glutamate (R03916, EC 2.3.2.2). Catalysed by gamma-glutamyltranspeptidase / glutathione hydrolase: ggt.
  Glutathione disulfide <=> Glutathione. Hydrogen peroxide + 2 Glutathione <=> Glutathione disulfide + 2 H2O (R00274, EC 1.11.1.9). Catalysed by glutathione peroxidase: HH215_03480, HH215_03490.
  L-Fucose <=> L-Fuculose (R03163, EC 5.3.1.25, 5.3.1.3). Catalysed by L-fucose/D-arabinose isomerase: HH215_02710.
  L-Fuculose 1-phosphate <=> Glycerone phosphate. L-Fuculose 1-phosphate <=> Glycerone phosphate + (S)-Lactaldehyde (R02262, EC 4.1.2.17). Catalysed by L-fuculose-phosphate aldolase: HH215_02715, HH215_34115.
  L-Fucono-1,5-lactone <=> L-Fuconate. L-Fucono-1,5-lactone + H2O <=> L-Fuconate (R10689, EC 3.1.1.120). Catalysed by L-fucono-1,5-lactonase: HH215_08265, HH215_29165.
  4-Hydroxy-2-oxoglutarate <=> Glyoxylate. 4-Hydroxy-2-oxoglutarate <=> Pyruvate + Glyoxylate (R00470, EC 4.1.3.42). Catalysed by 2-dehydro-3-deoxyphosphogluconate aldolase / (4S)-4-hydroxy-2-oxoglutarate aldolase: HH215_01715, HH215_02565.
  Nitrile <=> Ammonia. Nitrile + 2 H2O <=> Carboxylate + Ammonia (R00540, EC 3.5.5.1). Catalysed by nitrilase: HH215_02120.
  L-Asparagine <=> L-Aspartate. ATP + L-Aspartate + L-Glutamine + H2O <=> AMP + Diphosphate + L-Asparagine + L-Glutamate (R00578, EC 6.3.5.4). Catalysed by asparagine synthase (glutamine-hydrolysing): asnB (HH215_00195).
  ITP <=> IDP. ATP + IDP <=> ADP + ITP (R00722, EC 2.7.4.6). Catalysed by nucleoside-diphosphate kinase: ndk.
  Ethanol <=> Acetaldehyde. Ethanol + NAD+ <=> Acetaldehyde + NADH + H+ (R00754, EC 1.1.1.1). Catalysed by S-(hydroxymethyl)glutathione dehydrogenase / alcohol dehydrogenase: HH215_13050, HH215_33980, HH215_35345; acetaldehyde dehydrogenase / alcohol dehydrogenase: adhE.
  D-Sorbitol <=> D-Fructose. D-Sorbitol + NAD+ <=> D-Fructose + NADH + H+ (R00875, EC 1.1.1.14). Catalysed by L-iditol 2-dehydrogenase: HH215_22700.
  D-Ribose <=> D-Ribose 5-phosphate. ATP + D-Ribose <=> ADP + D-Ribose 5-phosphate (R01051, EC 2.7.1.15). Catalysed by ribokinase: rbsK (HH215_22025), rbsK (HH215_22960), rbsK (HH215_26370).
  ADP-ribose <=> D-Ribose 5-phosphate. ADP-ribose + H2O <=> AMP + D-Ribose 5-phosphate (R01054, EC 3.6.1.13, 3.6.1.-). Catalysed by ADP-ribose diphosphatase: HH215_03460.
  Butanal <=> Butanoyl-CoA. Butanal + CoA + NAD+ <=> Butanoyl-CoA + NADH + H+ (R01172, EC 1.2.1.10). Catalysed by acetaldehyde dehydrogenase / alcohol dehydrogenase: adhE; acetaldehyde dehydrogenase: HH215_06660.
  O-Acetyl-L-homoserine <=> L-Homocysteine. O-Acetyl-L-homoserine + Hydrogen sulfide <=> L-Homocysteine + Acetate (R01287, EC 2.5.1.49). Catalysed by O-acetylhomoserine (thiol)-lyase: HH215_11185.
  2-Oxosuccinamate <=> Oxaloacetate. 2-Oxosuccinamate + H2O <=> Oxaloacetate + Ammonia (R00348, EC 3.5.1.3). Catalysed by omega-amidase: HH215_04255.
  Acyl-[acyl-carrier protein] <=> trans-2,3-Dehydroacyl-[acyl-carrier protein]. Acyl-[acyl-carrier protein] + NADP+ <=> trans-2,3-Dehydroacyl-[acyl-carrier protein] + NADPH + H+ (R01404, EC 1.3.1.10). Catalysed by enoyl-[acyl-carrier protein] reductase I: fabI.
  5-Methylcytosine <=> Thymine. 5-Methylcytosine + H2O <=> Thymine + Ammonia (R01411, EC 3.5.4.1). Catalysed by cytosine/creatinine deaminase: HH215_28080, codA.
  1,4-beta-D-Xylan <=> D-Xylose. D-Xylose + 1,4-beta-D-Xylan <=> 1,4-beta-D-Xylan + H2O (R01433, EC 3.2.1.37). Catalysed by xylan 1,4-beta-xylosidase: HH215_17030, HH215_18685; xylan 1,4-beta-xylosidase: HH215_32105.
  D-Xylonate <=> 2-Dehydro-3-deoxy-D-xylonate. D-Xylonate <=> 2-Dehydro-3-deoxy-D-xylonate + H2O (R02429, EC 4.2.1.82). Catalysed by xylonate dehydratase: HH215_17035.
  2-Dehydro-3-deoxy-D-xylonate <=> 2,5-Dioxopentanoate. 2-Dehydro-3-deoxy-D-xylonate <=> 2,5-Dioxopentanoate + H2O (R09186, EC 4.2.1.141). Catalysed by 2-dehydro-3-deoxy-D-arabinonate dehydratase: HH215_17045.
  D-Xylose <=> D-Xylulose (R01432, EC 5.3.1.5). Catalysed by xylose isomerase: xylA.
  D-Xylose <=> Xylitol. Xylitol + Oxygen <=> D-Xylose + Hydrogen peroxide (R07152, EC 1.1.3.41). Catalysed by alditol oxidase: HH215_15340.
  Cob(I)alamin <=> Cobamide coenzyme. ATP + Cob(I)alamin <=> Triphosphate + Cobamide coenzyme (R01492, EC 2.5.1.17). Catalysed by cob(I)alamin adenosyltransferase: HH215_33215; cob(I)alamin adenosyltransferase: cobO.
  Deoxycytidine <=> dCMP. dCMP + H2O <=> Deoxycytidine + Orthophosphate (R01664, EC 3.1.3.89). Catalysed by 5'-deoxynucleotidase: yfbR.
  (R)-S-Lactoylglutathione <=> (R)-Lactate. (R)-S-Lactoylglutathione + H2O <=> Glutathione + (R)-Lactate (R01736, EC 3.1.2.6). Catalysed by hydroxyacylglutathione hydrolase: HH215_14880.
  2-Keto-D-gluconic acid <=> D-Gluconic acid. D-Gluconic acid + NADP+ <=> 2-Keto-D-gluconic acid + NADPH + H+ (R01739, EC 1.1.1.215). Catalysed by glyoxylate/hydroxypyruvate/2-ketogluconate reductase: HH215_22695.
  2-Keto-D-gluconic acid <=> D-Gluconic acid. D-Gluconic acid + FAD <=> 2-Keto-D-gluconic acid + FADH2 (R01741, EC 1.1.99.3). Catalysed by gluconate 2-dehydrogenase alpha chain: HH215_07835; gluconate 2-dehydrogenase gamma chain: HH215_07840.
  O-Acetyl-L-homoserine <=> L-Homoserine. Acetyl-CoA + L-Homoserine <=> CoA + O-Acetyl-L-homoserine (R01776, EC 2.3.1.31). Catalysed by homoserine O-succinyltransferase/O-acetyltransferase: metA.
  O-Acetyl-L-homoserine <=> L-Homocysteine. O-Acetyl-L-homoserine + Thiosulfate + Thioredoxin + H+ <=> L-Homocysteine + Sulfite + Thioredoxin disulfide + Acetate (R02026). Catalysed by cystathionine gamma-synthase: HH215_33475; O-acetylhomoserine (thiol)-lyase: HH215_11185.
  Imidazole-4-acetaldehyde <=> Imidazole-4-acetate. Imidazole-4-acetaldehyde + NAD+ + H2O <=> Imidazole-4-acetate + NADH + H+ (R04065, EC 1.2.1.3). Catalysed by aldehyde dehydrogenase (NAD+): HH215_15385, HH215_33975.
  (S)-Lactaldehyde <=> Methylglyoxal. (S)-Lactaldehyde + NADP+ <=> Methylglyoxal + NADPH + H+ (R02260, EC 1.1.1.283). Catalysed by methylglyoxal/glyoxal reductase: HH215_20575.
  Nicotinamide-beta-riboside <=> Nicotinamide. Nicotinamide-beta-riboside + Orthophosphate <=> Nicotinamide + alpha-D-Ribose 1-phosphate (R02294, EC 2.4.2.1). Catalysed by purine-nucleoside phosphorylase: HH215_00735, HH215_03525.
  Nicotinamide D-ribonucleotide <=> NAD+. ATP + Nicotinamide D-ribonucleotide <=> Diphosphate + NAD+ (R00137, EC 2.7.7.18). Catalysed by nicotinate-nucleotide adenylyltransferase: HH215_11245.
  L-Rhamnose <=> L-Rhamnulose (R02437, EC 5.3.1.14). Catalysed by L-rhamnose isomerase: rhaA (HH215_05035); L-rhamnose isomerase / sugar isomerase: rhaI (HH215_28970).
  L-Rhamnulose <=> L-Rhamnulose 1-phosphate. ATP + L-Rhamnulose <=> ADP + L-Rhamnulose 1-phosphate (R03014, EC 2.7.1.5). Catalysed by rhamnulokinase: HH215_02720, HH215_05040.
  L-Rhamnofuranose <=> L-Rhamnono-1,4-lactone. L-Rhamnofuranose + NAD+ <=> L-Rhamnono-1,4-lactone + NADH + H+ (R03942, EC 1.1.1.173). Catalysed by L-rhamnose 1-dehydrogenase: HH215_02220, HH215_18270.
  Deoxycytidine <=> Deoxyuridine. Deoxycytidine + H2O <=> Deoxyuridine + Ammonia (R02485, EC 3.5.4.5). Catalysed by cytidine deaminase: HH215_10940.
  Deoxyuridine <=> dUMP. ATP + Deoxyuridine <=> ADP + dUMP (R02099, EC 2.7.1.21). Catalysed by thymidine kinase: HH215_02465.
  Deoxyuridine <=> dUMP. dUMP + H2O <=> Deoxyuridine + Orthophosphate (R02102, EC 3.1.3.89). Catalysed by 5'-deoxynucleotidase: yfbR.
  Deoxyuridine <=> Uracil. Deoxyuridine + Orthophosphate <=> Uracil + 2-Deoxy-D-ribose 1-phosphate (R02484, EC 2.4.2.2, 2.4.2.1). Catalysed by pyrimidine-nucleoside phosphorylase: HH215_00730; purine-nucleoside phosphorylase: HH215_00735, HH215_03525.
  (R)-S-Lactoylglutathione <=> Methylglyoxal. (R)-S-Lactoylglutathione <=> Glutathione + Methylglyoxal (R02530, EC 4.4.1.5). Catalysed by lactoylglutathione lyase: HH215_07105, HH215_32810.
  beta-D-Fructose 6-phosphate <=> alpha-D-Glucose 6-phosphate. alpha-D-Glucose 6-phosphate <=> beta-D-Fructose 6-phosphate (R02740, EC 5.3.1.9). Catalysed by glucose-6-phosphate isomerase: HH215_32450; glucose-6-phosphate isomerase, archaeal: HH215_12210.
  2-Deoxy-D-ribose 1-phosphate <=> 2-Deoxy-D-ribose 5-phosphate (R02749, EC 5.4.2.7). Catalysed by phosphopentomutase: HH215_03520.
  2-Deoxy-D-ribose 5-phosphate <=> D-Glyceraldehyde 3-phosphate. 2-Deoxy-D-ribose 5-phosphate <=> D-Glyceraldehyde 3-phosphate + Acetaldehyde (R01066, EC 4.1.2.4). Catalysed by deoxyribose-phosphate aldolase: deoC (HH215_00725), deoC (HH215_11045).
  2-Deoxy-D-ribose 5-phosphate <=> Deoxyribose. 2-Deoxy-D-ribose 5-phosphate + ADP <=> Deoxyribose + ATP (R02750, EC 2.7.1.15). Catalysed by ribokinase: rbsK.
  3-Oxoacyl-[acyl-carrier protein] <=> (3R)-3-Hydroxyacyl-[acyl-carrier protein]. (3R)-3-Hydroxyacyl-[acyl-carrier protein] + NADP+ <=> 3-Oxoacyl-[acyl-carrier protein] + NADPH + H+ (R02767, EC 1.1.1.100). Catalysed by 3-oxoacyl-[acyl-carrier protein] reductase: HH215_05105, HH215_06110, HH215_07005, HH215_09090, fabG, HH215_12175, HH215_13795, HH215_19820, HH215_23560, HH215_27565.
  (3R)-3-Hydroxyacyl-[acyl-carrier protein] <=> trans-2,3-Dehydroacyl-[acyl-carrier protein]. (3R)-3-Hydroxyacyl-[acyl-carrier protein] <=> trans-2,3-Dehydroacyl-[acyl-carrier protein] + H2O (R10208, EC 4.2.1.59). Catalysed by 3-hydroxyacyl-[acyl-carrier-protein] dehydratase: fabZ.
  UDP-N-acetylmuramoyl-L-alanine <=> UDP-N-acetylmuramoyl-L-alanyl-D-glutamate. ATP + UDP-N-acetylmuramoyl-L-alanine + D-Glutamate <=> ADP + Orthophosphate + UDP-N-acetylmuramoyl-L-alanyl-D-glutamate (R02783, EC 6.3.2.9). Catalysed by UDP-N-acetylmuramoylalanine--D-glutamate ligase: HH215_10650.
  UDP-N-acetylmuramoyl-L-alanyl-gamma-D-glutamyl-L-lysine <=> UDPMurNAc(oyl-L-Ala-D-gamma-Glu-L-Lys-D-Ala-D-Ala). ATP + UDP-N-acetylmuramoyl-L-alanyl-gamma-D-glutamyl-L-lysine + D-Alanyl-D-alanine <=> ADP + Orthophosphate + UDPMurNAc(oyl-L-Ala-D-gamma-Glu-L-Lys-D-Ala-D-Ala) (R04573, EC 6.3.2.10). Catalysed by UDP-N-acetylmuramoyl-tripeptide--D-alanyl-D-alanine ligase: HH215_10660.
  UDPMurNAc(oyl-L-Ala-D-gamma-Glu-L-Lys-D-Ala-D-Ala) <=> MurAc(oyl-L-Ala-D-gamma-Glu-L-Lys-D-Ala-D-Ala)-diphospho-undecaprenol. UDPMurNAc(oyl-L-Ala-D-gamma-Glu-L-Lys-D-Ala-D-Ala) + di-trans,poly-cis-Undecaprenyl phosphate <=> UMP + MurAc(oyl-L-Ala-D-gamma-Glu-L-Lys-D-Ala-D-Ala)-diphospho-undecaprenol (R05629, EC 2.7.8.13). Catalysed by phospho-N-acetylmuramoyl-pentapeptide-transferase: HH215_10655.
  MurAc(oyl-L-Ala-D-gamma-Glu-L-Lys-D-Ala-D-Ala)-diphospho-undecaprenol <=> Undecaprenyl-diphospho-N-acetylmuramoyl-(N-acetylglucosamine)-L-alanyl-gamma-D-glutamyl-L-lysyl-D-alanyl-D-alanine. MurAc(oyl-L-Ala-D-gamma-Glu-L-Lys-D-Ala-D-Ala)-diphospho-undecaprenol + UDP-N-acetyl-alpha-D-glucosamine <=> Undecaprenyl-diphospho-N-acetylmuramoyl-(N-acetylglucosamine)-L-alanyl-gamma-D-glutamyl-L-lysyl-D-alanyl-D-alanine + UDP (R05662, EC 2.4.1.227). Catalysed by UDP-N-acetylglucosamine--N-acetylmuramyl-(pentapeptide) pyrophosphoryl-undecaprenol N-acetylglucosamine transferase: murG.
  Pantetheine <=> Pantetheine 4'-phosphate. ATP + Pantetheine <=> ADP + Pantetheine 4'-phosphate (R02971, EC 2.7.1.33). Catalysed by type III pantothenate kinase: HH215_23660.
  UDP-N-acetylmuramoyl-L-alanine <=> UDP-N-acetylmuramate. ATP + UDP-N-acetylmuramate + L-Alanine <=> ADP + Orthophosphate + UDP-N-acetylmuramoyl-L-alanine (R03193, EC 6.3.2.8). Catalysed by UDP-N-acetylmuramate--alanine ligase: HH215_00400.
  O-Acetyl-L-homoserine <=> L-Cystathionine. O-Acetyl-L-homoserine + L-Cysteine <=> L-Cystathionine + Acetate (R03217, EC 2.5.1.48). Catalysed by cystathionine gamma-synthase: HH215_33475.
  4-Trimethylammoniobutanal <=> 4-Trimethylammoniobutanoate. 4-Trimethylammoniobutanal + NAD+ + H2O <=> 4-Trimethylammoniobutanoate + NADH + H+ (R03283, EC 1.2.1.3). Catalysed by aldehyde dehydrogenase (NAD+): HH215_15385, HH215_33975.
  2',3'-Cyclic AMP <=> 3'-AMP. 2',3'-Cyclic AMP + H2O <=> 3'-AMP (R03537, EC 3.1.4.16). Catalysed by 2',3'-cyclic-nucleotide 2'-phosphodiesterase / 3'-nucleotidase: HH215_12145, HH215_15470; 2',3'-cyclic-nucleotide 2'-phosphodiesterase: HH215_09035.
  3'-AMP <=> Adenosine. 3'-AMP + H2O <=> Adenosine + Orthophosphate (R01562, EC 3.1.3.6). Catalysed by 2',3'-cyclic-nucleotide 2'-phosphodiesterase / 3'-nucleotidase: HH215_12145, HH215_15470.
  2',3'-Cyclic UMP <=> 3'-UMP. 2',3'-Cyclic UMP + H2O <=> 3'-UMP (R03538, EC 3.1.4.16). Catalysed by 2',3'-cyclic-nucleotide 2'-phosphodiesterase / 3'-nucleotidase: HH215_12145, HH215_15470; 2',3'-cyclic-nucleotide 2'-phosphodiesterase: HH215_09035.
  3'-UMP <=> Uridine. 3'-UMP + H2O <=> Uridine + Orthophosphate (R01877, EC 3.1.3.6). Catalysed by 2',3'-cyclic-nucleotide 2'-phosphodiesterase / 3'-nucleotidase: HH215_12145, HH215_15470.
  Carbamate <=> Carbamoyl phosphate. ATP + Carbamate <=> ADP + Carbamoyl phosphate (R01395, EC 6.3.5.5). Catalysed by carbamoyl-phosphate synthase large subunit: carB, HH215_19925; carbamoyl-phosphate synthase small subunit: carA.
  D-Allose 6-phosphate <=> D-Allulose 6-phosphate (R09030, EC 5.3.1.6). Catalysed by ribose 5-phosphate isomerase B: rpiB.
  L-Selenocysteine <=> L-Alanine + Hydrogen selenide. L-Selenocysteine + Reduced acceptor <=> Hydrogen selenide + L-Alanine + Acceptor (R03599, EC 4.4.1.16). Catalysed by cysteine desulfurase / selenocysteine lyase: HH215_34660.
  Hydrogen selenide <=> Selenophosphoric acid. ATP + Hydrogen selenide + H2O <=> AMP + Selenophosphoric acid + Orthophosphate (R03595, EC 2.7.9.3). Catalysed by selenide, water dikinase: selD (HH215_07585).
  Selenophosphoric acid <=> L-Selenocysteinyl-tRNA(Sec). L-Seryl-tRNA(Sec) + Selenophosphoric acid <=> L-Selenocysteinyl-tRNA(Sec) + Orthophosphate (R08219, EC 2.9.1.1). Catalysed by L-seryl-tRNA(Ser) seleniumtransferase: HH215_25050.
  Glutaminyl-tRNA <=> L-Glutamine. ATP + L-Glutamine + tRNA(Gln) <=> AMP + Diphosphate + Glutaminyl-tRNA (R03652, EC 6.1.1.18). Catalysed by glutaminyl-tRNA synthetase: HH215_10475.
  Phylloquinone <=> Phylloquinol. Phylloquinone + NADH + H+ <=> Phylloquinol + NAD+ (R03816, EC 1.6.5.2). Catalysed by NAD(P)H dehydrogenase (quinone): HH215_16480.
  Glutaminyl-tRNA <=> L-Glutamyl-tRNA(Gln). Glutaminyl-tRNA + L-Glutamate + Orthophosphate + ADP <=> L-Glutamyl-tRNA(Gln) + L-Glutamine + ATP + H2O (R03905, EC 6.3.5.7). Catalysed by aspartyl-tRNA(Asn)/glutamyl-tRNA(Gln) amidotransferase subunit A: gatA (HH215_14780); aspartyl-tRNA(Asn)/glutamyl-tRNA(Gln) amidotransferase subunit B: gatB (HH215_14775); aspartyl-tRNA(Asn)/glutamyl-tRNA(Gln) amidotransferase subunit C: gatC (HH215_14785).
  L-Glutamyl-tRNA(Gln) <=> L-Glutamate. ATP + L-Glutamate + tRNA(Gln) <=> AMP + Diphosphate + L-Glutamyl-tRNA(Gln) (R03651, EC 6.1.1.24). Catalysed by nondiscriminating glutamyl-tRNA synthetase: HH215_19320.
  2',3'-Cyclic CMP <=> 3'-CMP. 2',3'-Cyclic CMP + H2O <=> 3'-CMP (R03929, EC 3.1.4.16). Catalysed by 2',3'-cyclic-nucleotide 2'-phosphodiesterase / 3'-nucleotidase: HH215_12145, HH215_15470; 2',3'-cyclic-nucleotide 2'-phosphodiesterase: HH215_09035.
  3'-CMP <=> Cytidine. 3'-CMP + H2O <=> Cytidine + Orthophosphate (R02370, EC 3.1.3.6). Catalysed by 2',3'-cyclic-nucleotide 2'-phosphodiesterase / 3'-nucleotidase: HH215_12145, HH215_15470.
  2-Aminoethylphosphonate <=> Phosphonoacetaldehyde. 2-Aminoethylphosphonate + Pyruvate <=> Phosphonoacetaldehyde + L-Alanine (R04152, EC 2.6.1.37). Catalysed by 2-aminoethylphosphonate-pyruvate transaminase: phnW (HH215_00225).
  Globoside <=> alpha-D-Galactosyl-(1->4)-beta-D-galactosyl-(1->4)-beta-D-glucosyl-(1<->1)-ceramide. alpha-D-Galactosyl-(1->4)-beta-D-galactosyl-(1->4)-beta-D-glucosyl-(1<->1)-ceramide + N-Acetyl-D-galactosamine <=> Globoside + H2O (R04184, EC 3.2.1.52). Catalysed by hexosaminidase: HH215_25060.
  alpha-D-Galactosyl-(1->4)-beta-D-galactosyl-(1->4)-beta-D-glucosyl-(1<->1)-ceramide <=> Lactosylceramide. alpha-D-Galactosyl-(1->4)-beta-D-galactosyl-(1->4)-beta-D-glucosyl-(1<->1)-ceramide + H2O <=> D-Galactose + Lactosylceramide (R03618, EC 3.2.1.22). Catalysed by alpha-galactosidase: HH215_29980; alpha-galactosidase: HH215_02915, HH215_05760, HH215_15630, HH215_21395.
  N-Acetyl-D-galactosaminyl-(N-acetylneuraminyl)-D-galactosyl-D-glucosylceramide <=> GM3. N-Acetyl-D-galactosaminyl-(N-acetylneuraminyl)-D-galactosyl-D-glucosylceramide + H2O <=> GM3 + N-Acetyl-D-galactosamine (R04586, EC 3.2.1.52). Catalysed by hexosaminidase: HH215_25060.
  Cortolone <=> Tetrahydrocortisone. Cortolone + NAD+ <=> Tetrahydrocortisone + NADH + H+ (R04831, EC 1.1.1.53). Catalysed by 3alpha(or 20beta)-hydroxysteroid dehydrogenase: HH215_21285.
  Cortol <=> Urocortisol. Cortol + NAD+ <=> Urocortisol + NADH + H+ (R04834, EC 1.1.1.53). Catalysed by 3alpha(or 20beta)-hydroxysteroid dehydrogenase: HH215_21285.
  Pregnanediol <=> Pregnanolone. Pregnanediol + NAD+ <=> Pregnanolone + NADH + H+ (R04847, EC 1.1.1.53). Catalysed by 3alpha(or 20beta)-hydroxysteroid dehydrogenase: HH215_21285.
  Phenylpropanoate <=> cis-3-(Carboxy-ethyl)-3,5-cyclo-hexadiene-1,2-diol. Phenylpropanoate + Oxygen + NADH + H+ <=> cis-3-(Carboxy-ethyl)-3,5-cyclo-hexadiene-1,2-diol + NAD+ (R06782, EC 1.14.12.19). Catalysed by 3-phenylpropionate/trans-cinnamate dioxygenase ferredoxin reductase component: HH215_32045.
  5-Hydroxyindoleacetaldehyde <=> 5-Hydroxyindoleacetate. 5-Hydroxyindoleacetaldehyde + NAD+ + H2O <=> 5-Hydroxyindoleacetate + H+ + NADH (R04903, EC 1.2.1.3). Catalysed by aldehyde dehydrogenase (NAD+): HH215_15385, HH215_33975.
  L-Selenocysteine <=> L-Selenocystathionine. O-Phosphorylhomoserine + L-Selenocysteine <=> L-Selenocystathionine + Orthophosphate (R04944, EC 2.5.1.48). Catalysed by cystathionine gamma-synthase: HH215_33475.
  L-Selenocystathionine <=> Selenohomocysteine. L-Selenocystathionine + H2O <=> Selenohomocysteine + Ammonia + Pyruvate (R04941, EC 4.4.1.13). Catalysed by cysteine-S-conjugate beta-lyase: HH215_33480.
  Selenohomocysteine <=> L-Selenomethionine. Selenohomocysteine + 5-Methyltetrahydropteroyltri-L-glutamate <=> L-Selenomethionine + Tetrahydropteroyltri-L-glutamate (R09365, EC 2.1.1.13, 2.1.1.14). Catalysed by 5-methyltetrahydrofolate--homocysteine methyltransferase: metH; 5-methyltetrahydropteroyltriglutamate--homocysteine methyltransferase: metE; methionine synthase / methylenetetrahydrofolate reductase (NADH): HH215_09965.
  L-Selenomethionine <=> Selenomethionyl-tRNA(Met). ATP + L-Selenomethionine + tRNA(Met) <=> AMP + Diphosphate + Selenomethionyl-tRNA(Met) (R04773, EC 6.1.1.10). Catalysed by methionyl-tRNA synthetase: metG (HH215_03090).
  L-Selenocysteine <=> L-Selenocystathionine. O-Succinyl-L-homoserine + L-Selenocysteine <=> L-Selenocystathionine + Succinate (R04946, EC 2.5.1.48). Catalysed by cystathionine gamma-synthase: HH215_33475.
  GA2 <=> Lactosylceramide. GA2 + H2O <=> Lactosylceramide + N-Acetyl-D-galactosamine (R03492, EC 3.2.1.52). Catalysed by hexosaminidase: HH215_25060.
  2',3'-Cyclic GMP <=> Guanosine 3'-phosphate. 2',3'-Cyclic GMP + H2O <=> Guanosine 3'-phosphate (R05135, EC 3.1.4.16). Catalysed by 2',3'-cyclic-nucleotide 2'-phosphodiesterase / 3'-nucleotidase: HH215_12145, HH215_15470; 2',3'-cyclic-nucleotide 2'-phosphodiesterase: HH215_09035.
  Guanosine 3'-phosphate <=> Guanosine. Guanosine 3'-phosphate + H2O <=> Guanosine + Orthophosphate (R02148, EC 3.1.3.6). Catalysed by 2',3'-cyclic-nucleotide 2'-phosphodiesterase / 3'-nucleotidase: HH215_12145, HH215_15470.
  trans-3-Chloroacrylic acid <=> trans-3-Chloroallyl aldehyde. trans-3-Chloroallyl aldehyde + H2O <=> trans-3-Chloroacrylic acid + 2 H+ (R05237, EC 1.2.1.3). Catalysed by aldehyde dehydrogenase (NAD+): HH215_15385, HH215_33975.
  trans-3-Chloroallyl aldehyde <=> trans-3-Chloro-2-propene-1-ol. trans-3-Chloro-2-propene-1-ol + NAD+ <=> trans-3-Chloroallyl aldehyde + NADH + H+ (R05233, EC 1.1.1.1). Catalysed by S-(hydroxymethyl)glutathione dehydrogenase / alcohol dehydrogenase: HH215_13050, HH215_33980, HH215_35345; acetaldehyde dehydrogenase / alcohol dehydrogenase: adhE.
  cis-3-Chloroacrylic acid <=> cis-3-Chloroallyl aldehyde. cis-3-Chloroallyl aldehyde + H2O <=> cis-3-Chloroacrylic acid + 2 H+ (R05238, EC 1.2.1.3). Catalysed by aldehyde dehydrogenase (NAD+): HH215_15385, HH215_33975.
  cis-3-Chloroallyl aldehyde <=> cis-3-Chloro-2-propene-1-ol. cis-3-Chloro-2-propene-1-ol + NAD+ <=> cis-3-Chloroallyl aldehyde + NADH + H+ (R05234, EC 1.1.1.1). Catalysed by S-(hydroxymethyl)glutathione dehydrogenase / alcohol dehydrogenase: HH215_13050, HH215_33980, HH215_35345; acetaldehyde dehydrogenase / alcohol dehydrogenase: adhE.
  Chloroacetic acid <=> Chloroacetaldehyde. Chloroacetaldehyde + NAD+ + H2O <=> Chloroacetic acid + NADH + H+ (R05286, EC 1.2.1.3). Catalysed by aldehyde dehydrogenase (NAD+): HH215_15385, HH215_33975.
  4-Chlorocatechol <=> 5-Chloro-2-hydroxymuconic semialdehyde. 4-Chlorocatechol + Oxygen <=> 5-Chloro-2-hydroxymuconic semialdehyde (R05406, EC 1.13.11.2). Catalysed by catechol 2,3-dioxygenase: HH215_30120.
  Biuret <=> Urea-1-carboxylate. Biuret + H2O <=> Urea-1-carboxylate + Ammonia (R05563, EC 3.5.1.84). Catalysed by biuret amidohydrolase: HH215_23040.
  (R)-Lipoate <=> Lipoyl-AMP. ATP + (R)-Lipoate <=> Diphosphate + Lipoyl-AMP (R07770, EC 6.3.1.20). Catalysed by lipoate---protein ligase: HH215_16025.
  1D-chiro-Inositol <=> 1-Keto-D-chiro-inositol. 1D-chiro-Inositol + NAD+ <=> 1-Keto-D-chiro-inositol + NADH + H+ (R09951, EC 1.1.1.369). Catalysed by myo-inositol 2-dehydrogenase / D-chiro-inositol 1-dehydrogenase: HH215_29700, iolG.
  Linamarin <=> Acetone cyanohydrin. Linamarin + H2O <=> Acetone cyanohydrin + beta-D-Glucose (R10040, EC 3.2.1.21). Catalysed by beta-glucosidase: HH215_05435, HH215_06365, HH215_12100, HH215_18760, HH215_18830; beta-glucosidase: HH215_32715.
  L-Rhamnose <=> L-Rhamnono-1,4-lactone. L-Rhamnose + NADP+ <=> L-Rhamnono-1,4-lactone + NADPH + H+ (R10788, EC 1.1.1.377, 1.1.1.378). Catalysed by L-rhamnose 1-dehydrogenase: HH215_02220, HH215_18270.
  (S)-2-Aminobutanoate <=> 2-Oxobutanoate. (S)-2-Aminobutanoate + 2-Oxoglutarate <=> 2-Oxobutanoate + L-Glutamate (R10991, EC 2.6.1.42). Catalysed by branched-chain amino acid aminotransferase: HH215_21435.
  L-Rhamnose <=> L-Rhamnono-1,4-lactone. L-Rhamnose + NAD+ <=> L-Rhamnono-1,4-lactone + NADH + H+ (R10995, EC 1.1.1.378). Catalysed by L-rhamnose 1-dehydrogenase: HH215_02220, HH215_18270.
  (R)-Lipoate <=> Enzyme N6-(lipoyl)lysine. ATP + (R)-Lipoate + [Lipoyl-carrier protein]-L-lysine <=> Protein N6-(lipoyl)lysine + AMP + Diphosphate (R11143, EC 6.3.1.20). Catalysed by lipoate---protein ligase: HH215_16025.
  Isomaltose <=> D-Glucose. Isomaltose + H2O <=> alpha-D-Glucose + D-Glucose (R01718, EC 3.2.1.10). Catalysed by oligo-1,6-glucosidase: HH215_19500.
  Acyl-[acyl-carrier protein] <=> Acyl phosphate. Acyl-[acyl-carrier protein] + Orthophosphate <=> Acyl phosphate + Acyl-carrier protein (R12240, EC 2.3.1.274). Catalysed by phosphate acyltransferase: plsX (HH215_09755).
  (R)-Lipoate <=> Lipoylprotein. ATP + (R)-Lipoate + Glycine cleavage system H <=> Lipoylprotein + AMP + Diphosphate (R12433, EC 6.3.1.20). Catalysed by lipoate---protein ligase: HH215_16025.
  Dihydrolipoate <=> Dihydrolipoyl-AMP. ATP + Dihydrolipoate <=> Dihydrolipoyl-AMP + Diphosphate (R12434). Catalysed by lipoate---protein ligase: HH215_16025.
  Daidzin <=> Daidzein. Daidzin + H2O <=> Daidzein + beta-D-Glucose (R13051, EC 3.2.1.21). Catalysed by beta-glucosidase: HH215_05435, HH215_06365, HH215_12100, HH215_18760, HH215_18830; beta-glucosidase: HH215_32715.
  Acyl-[acyl-carrier protein] + Malonyl-[acyl-carrier protein] <=> 3-Oxoacyl-[acyl-carrier protein] + CO2 + Acyl-carrier protein (R02768, EC 2.3.1.179). Catalysed by 3-oxoacyl-[acyl-carrier-protein] synthase II: fabF.

## Other genes on the map
  atpB (HH215_20440): F-type H+-transporting ATPase subunit a [K02108]
  atpF (HH215_20430): F-type H+-transporting ATPase subunit b [K02109]
  atpE (HH215_20435): F-type H+-transporting ATPase subunit c [K02110]
  HH215_20420: F0F1 ATP synthase subunit alpha [K02111; EC 7.1.2.2, 7.2.2.1]
  atpD (HH215_20410): F0F1 ATP synthase subunit beta [K02112; EC 7.1.2.2, 7.2.2.1]
  HH215_12865: b(o/a)3-type cytochrome-c oxidase subunit 1 [K02274; EC 7.1.1.9]
  ctaD (HH215_28715): cytochrome c oxidase subunit I [K02274; EC 7.1.1.9]
  HH215_12870: cytochrome C oxidase subunit II [K02275; EC 7.1.1.9]
  coxB (HH215_28710): cytochrome c oxidase subunit II [K02275; EC 7.1.1.9]
  HH215_28720: cytochrome (ubi)quinol oxidase subunit III [K02276; EC 7.1.1.9]
  HH215_28725: cytochrome C oxidase subunit IV [K02277; EC 7.1.1.9]
  cyoC (HH215_02095): cytochrome o ubiquinol oxidase subunit III [K02299]
  cyoC (HH215_20635): cytochrome o ubiquinol oxidase subunit III [K02299]
  cyoD (HH215_02100): cytochrome o ubiquinol oxidase subunit IV [K02300]
  cyoD (HH215_20630): cytochrome o ubiquinol oxidase subunit IV [K02300]
  HH215_02725: fucose isomerase [K02431; EC 5.1.3.29]
  HH215_14525: glucosamine-6-phosphate isomerase [K02564; EC 3.5.99.6]
  nagB (HH215_15295): glucosamine-6-phosphate deaminase [K02564; EC 3.5.99.6]
  HH215_10155: carboxypeptidase [K03693]
  HH215_13740: NAD(P)/FAD-dependent oxidoreductase [K03885; EC 1.6.5.9]
  HH215_04070: ubiquinol-cytochrome c reductase iron-sulfur subunit [K03886; EC 7.1.1.8]
  HH215_04075: cytochrome b6 [K03887; EC 7.1.1.8]
  HH215_04080: c-type cytochrome [K03888; EC 7.1.1.8]
  HH215_03395: D-alanyl-D-alanine carboxypeptidase [K07258; EC 3.4.16.4]
  HH215_03575: D-alanyl-D-alanine carboxypeptidase [K07258; EC 3.4.16.4]
  HH215_03690: D-alanyl-D-alanine carboxypeptidase [K07258; EC 3.4.16.4]
  HH215_23760: D-alanyl-D-alanine carboxypeptidase [K07258; EC 3.4.16.4]
  HH215_13540: M15 family metallopeptidase [K07260; EC 3.4.17.14]
  HH215_10670: stage V sporulation protein D [K08384]
  HH215_10675: PASTA domain-containing protein [K08724]
  HH215_16535: PBP1A family penicillin-binding protein [K12555; EC 2.4.99.28, 3.4.16.4]
  HH215_25410: PBP1A family penicillin-binding protein [K21464; EC 2.4.99.28, 3.4.16.4]

## Modules complete in this genome
  Lysine biosynthesis, DAP dehydrogenase pathway, aspartate => lysine (M00526)
  Lysine biosynthesis, DAP aminotransferase pathway, aspartate => lysine (M00527)
  Valine/isoleucine biosynthesis, pyruvate => valine / 2-oxobutanoate => isoleucine (M00019)
  Serine biosynthesis, glycerate-3P => serine (M00020)
  Cysteine biosynthesis, serine => cysteine (M00021)
  Shikimate pathway, phosphoenolpyruvate + erythrose-4P => chorismate (M00022)
  Riboflavin biosynthesis, plants and bacteria, GTP => riboflavin/FMN/FAD (M00125)
  Tetrahydrofolate biosynthesis, GTP => THF (M00126)
  C10-C20 isoprenoid biosynthesis, bacteria (M00364)
  Histidine biosynthesis, PRPP => histidine (M00026)
  Ornithine biosynthesis, glutamate => ornithine (M00028)
  De novo purine biosynthesis, PRPP + glutamine => IMP (M00048)
  Adenine ribonucleotide biosynthesis, IMP => ADP,ATP (M00049)
  Guanine ribonucleotide biosynthesis, IMP => GDP,GTP (M00050)
  Pyrimidine ribonucleotide biosynthesis, UMP => UDP/UTP,CDP/CTP (M00052)
  Deoxyribonucleotide biosynthesis, ADP/GDP/CDP/UDP => dATP/dGTP/dCTP/dUTP (M00053)
  beta-Oxidation, acyl-CoA synthesis (M00086)
  Polyamine biosynthesis, arginine => agmatine => putrescine => spermidine (M00133)
  Formaldehyde assimilation, ribulose monophosphate pathway (M00345)
  Histidine degradation, histidine => N-formiminoglutamate => glutamate (M00045)
  Citrate cycle, first carbon oxidation, oxaloacetate => 2-oxoglutarate (M00010)
  Citrate cycle, second carbon oxidation, 2-oxoglutarate => oxaloacetate (M00011)
  Glycolysis, core module involving three-carbon compounds (M00002)
  Pentose phosphate pathway (Pentose phosphate cycle) (M00004)
  PRPP biosynthesis, ribose-5P => PRPP (M00005)
  Pentose phosphate pathway, oxidative phase, glucose-6P => ribulose-5P (M00006)
  Glycolysis (Embden-Meyerhof pathway), glucose => pyruvate (M00001)
  NAD biosynthesis, aspartate => quinolinate => NAD (M00115)
  Pentose phosphate pathway, non-oxidative phase, fructose-6P => ribose-5P (M00007)
  Citrate cycle (TCA cycle, Krebs cycle) (M00009)
  Proline biosynthesis, glutamate => proline (M00015)
  Methionine biosynthesis, aspartate => homoserine => methionine (M00017)
  Threonine biosynthesis, aspartate => homoserine => threonine (M00018)
  Coenzyme A biosynthesis, pantothenate => CoA (M00120)
  C5 isoprenoid biosynthesis, non-mevalonate pathway (M00096)
  Assimilatory sulfate reduction, sulfate => H2S (M00176)
  Cytochrome bc1 complex respiratory unit (M00151)
  Cytochrome c oxidase, prokaryotes (M00155)
  UDP-Glc biosynthesis, Glc => UDP-Glc (M00549)
  Galactose degradation, Leloir pathway, galactose => alpha-D-glucose-1P (M00632)
  UDP-Gal biosynthesis, Gal => UDP-Gal (M00554)
  Isoleucine biosynthesis, threonine => 2-oxobutanoate => isoleucine (M00570)
  Galacturonate degradation, bacteria, galacturonate => pyruvate + glyceraldehyde-3P (M00631)
  F-type ATPase, prokaryotes and chloroplasts (M00157)
  Phosphate acetyltransferase-acetate kinase pathway, acetyl-CoA => acetate (M00579)
  Pentose phosphate pathway, archaea, fructose-6P => ribose-5P (M00580)
  Leucine biosynthesis, 2-oxoisovalerate => 2-oxoisocaproate (M00432)
  Fatty acid biosynthesis, initiation (M00082)
  Fatty acid biosynthesis, elongation (M00083)
  CAM (Crassulacean acid metabolism), dark (M00168)
  Pyruvate oxidation, pyruvate => acetyl-CoA (M00307)
  Phosphatidylethanolamine (PE) biosynthesis, PA => PS => PE (M00093)
  Arginine biosynthesis, ornithine => arginine (M00844)
  dTDP-L-Rha biosynthesis, Glc-1P => dTDP-L-Rha (M00793)
  Glycogen biosynthesis, glucose-1P => glycogen/starch (M00854)
  Lipoic acid biosynthesis, plants and bacteria, octanoyl-ACP => dihydrolipoyl-E2/H (M00881)
  Molybdenum cofactor biosynthesis, GTP => molybdenum cofactor (M00880)
  Pyrimidine deoxyribonucleotide biosynthesis, UDP => dTTP (M00938)
  Heme biosynthesis, bacteria, glutamyl-tRNA => coproporphyrin III => heme (M00926)
  UDP-GlcNAc biosynthesis, prokaryotes, Fru-6P => UDP-GlcNAc (M00909)
  Pyridoxal phosphate biosynthesis, R5P + glyceraldehyde-3P + glutamine => pyridoxal-P (M00916)
  UDP-MurNAc biosynthesis, Fru-6P => UDP-MurNAc (M00995)
  GDP-L-Fuc biosynthesis, GDP-Man => GDP-L-Fuc (M01016)
  GDP-D-Rha biosynthesis, GDP-Man => GDP-D-Rha (M01018)

## Related pathways
  Glycolysis / Gluconeogenesis; Citrate cycle (TCA cycle); Pentose phosphate pathway; Pentose and glucuronate interconversions; Fructose and mannose metabolism; Galactose metabolism; Ascorbate and aldarate metabolism; Fatty acid biosynthesis; Fatty acid degradation; Mycolic acid biosynthesis; Ubiquinone and other terpenoid-quinone biosynthesis; Oxidative phosphorylation; Arginine biosynthesis; Purine metabolism; Pyrimidine metabolism; Alanine, aspartate and glutamate metabolism; Glycine, serine and threonine metabolism; Monobactam biosynthesis; Cysteine and methionine metabolism; Valine, leucine and isoleucine degradation; Valine, leucine and isoleucine biosynthesis; Lysine biosynthesis; Lysine degradation; Arginine and proline metabolism; Carbapenem biosynthesis; Histidine metabolism; Tyrosine metabolism; Phenylalanine metabolism; Benzoate degradation; Tryptophan metabolism; Phenylalanine, tyrosine and tryptophan biosynthesis; Novobiocin biosynthesis; beta-Alanine metabolism; Taurine and hypotaurine metabolism; Phosphonate and phosphinate metabolism; Selenocompound metabolism; Cyanoamino acid metabolism; D-Amino acid metabolism; Glutathione metabolism; Starch and sucrose metabolism; Other glycan degradation; Amino sugar and nucleotide sugar metabolism; Streptomycin biosynthesis; Polyketide sugar unit biosynthesis; Acarbose and validamycin biosynthesis; O-Antigen nucleotide sugar biosynthesis; O-Antigen repeat unit biosynthesis; Exopolysaccharide biosynthesis; Peptidoglycan biosynthesis; Teichoic acid biosynthesis; Glycerolipid metabolism; Inositol phosphate metabolism; Glycerophospholipid metabolism; alpha-Linolenic acid metabolism; Sphingolipid metabolism; Pyruvate metabolism; Dioxin degradation; Xylene degradation; Chloroalkane and chloroalkene degradation; Naphthalene degradation; Aminobenzoate degradation; Glyoxylate and dicarboxylate metabolism; Propanoate metabolism; Styrene degradation; Butanoate metabolism; C5-Branched dibasic acid metabolism; One carbon pool by folate; Methane metabolism; Carbon fixation by Calvin cycle; Other carbon fixation pathways; Thiamine metabolism; Riboflavin metabolism; Vitamin B6 metabolism; Nicotinate and nicotinamide metabolism; Pantothenate and CoA biosynthesis; Biotin metabolism; Lipoic acid metabolism; Folate biosynthesis; Atrazine degradation; Porphyrin metabolism; Terpenoid backbone biosynthesis; Pinene, camphor and geraniol degradation; Nitrogen metabolism; Sulfur metabolism; Degradation of flavonoids; Biosynthesis of various antibiotics; Biosynthesis of various plant secondary metabolites
